Shewanella_sp__NWS_MAG_00001__testmultiplegenomes_RAST_fbamodel_SEED_model (TheMEMOLab/SalmonMicrobialGenomeAtlas_SMGA): Histidine metabolism
Organism: Shewanella sp.
10 reactions and 11 genes.
The model file names no subsystems; reactions are grouped by the subsystem or pathway that their identifiers have in BiGG, VMH, KEGG or MetaCyc, so a group may be only a fragment of its pathway.

reaction | equation | compartment | EC | gene rule | PMID
L histidine ammonia lyase urocanate forming | L-Histidine => NH3 + Urocanate | cytosol_0 | 4.3.1.3 | Shewanella_sp._NWS_MAG_00001__testmultiplegenomes.RAST.CDS.1413 | -
4,5-Dihydro-4-oxo-5-imidazolepropanoate hydro-lyase | H+ + 4-Imidazolone-5-propanoate <=> H2O + Urocanate | cytosol_0 | 4.2.1.49 | Shewanella_sp._NWS_MAG_00001__testmultiplegenomes.RAST.CDS.1414 | -
4-imidazolone-5-propanoate amidohydrolase | H2O + H+ + 4-Imidazolone-5-propanoate => N-Formimino-L-glutamate | cytosol_0 | 3.5.2.7 | Shewanella_sp._NWS_MAG_00001__testmultiplegenomes.RAST.CDS.1415 | -
Imidazole acetaldehyde:NAD+ oxidoreductase | H2O + NAD + Imidazole acetaldehyde => NADH + 2 H+ + 4-Imidazoleacetate | cytosol_0 | 1.2.1.3 | Shewanella_sp._NWS_MAG_00001__testmultiplegenomes.RAST.CDS.3109 or Shewanella_sp._NWS_MAG_00001__testmultiplegenomes.RAST.CDS.1982 | -
Phosphoribosyl-ATP pyrophosphohydrolase | H2O + Phosphoribosyl-ATP => PPi + 2 H+ + Phosphoribosyl-AMP | cytosol_0 | 3.6.1.31 | Shewanella_sp._NWS_MAG_00001__testmultiplegenomes.RAST.CDS.2829 | -
1-(5-phospho-D-ribosyl)-AMP 1,6-hydrolase | H2O + Phosphoribosyl-AMP <=> phosphoribosylformiminoaicar-phosphate | cytosol_0 | 3.5.4.19 | Shewanella_sp._NWS_MAG_00001__testmultiplegenomes.RAST.CDS.2829 | -
N 5 Phospho D ribosylformimino 5 amino 1 5 phospho D ribosyl 4 imidazolecarboxamide ketol isomerase | H+ + phosphoribosylformiminoaicar-phosphate <=> phosphoribulosylformimino-AICAR-phosphate | cytosol_0 | 5.3.1.16 | Shewanella_sp._NWS_MAG_00001__testmultiplegenomes.RAST.CDS.464 | -
Imidazole-glycerol-3-phosphate synthase | L-Glutamine + phosphoribulosylformimino-AICAR-phosphate => L-Glutamate + 2 H+ + D-erythro-imidazol-glycerol-phosphate + AICAR | cytosol_0 | 2.4.2.-, 4.1.3.-, 4.3.2.10 | Shewanella_sp._NWS_MAG_00001__testmultiplegenomes.RAST.CDS.2828 | -
N-Formimino-L-glutamate formiminohydrolase | L-Glutamate + Formamide => H2O + N-Formimino-L-glutamate | cytosol_0 | 3.5.3.8 | Shewanella_sp._NWS_MAG_00001__testmultiplegenomes.RAST.CDS.3199 | -
L histidine carboxy lyase histamine forming | H+ + L-Histidine => CO2 + Histamine | cytosol_0 | 4.1.1.22, 4.1.1.28 | Shewanella_sp._NWS_MAG_00001__testmultiplegenomes.RAST.CDS.743 or Shewanella_sp._NWS_MAG_00001__testmultiplegenomes.RAST.CDS.2156 | -